Arginine and proline metabolism in Proteus mirabilis PR03
Subsystem of AGORA2 Proteus mirabilis PR03, a genome-scale metabolic model of Proteus mirabilis PR03, version 2.01. It holds 35 reactions and 56 genes.
Reactions are grouped by the subsystem they have in other AGORA2 strains.

1. 1-Pyrroline-4-hydroxy-2-carboxylate aminohydrolase (decyclizing) (1P4H2CBXLAH), EC 3.5.4.22
   1-Pyrroline-4-hydroxy-2-carboxylate + H2O + H+ <-> 2,5-Dioxopentanoate + Ammonium  (cytoplasm)
   Genes: G420_RS0114790
   MetaNetX MNXR93752

2. 5-Aminopentanoate:lipoate oxidoreductase (cyclizing) (5APTLPO), EC 1.4.1.12, 1.21.4.1
   5-Aminopentanoate + Lipoate <-> dihydrolipoate + H+ + D-proline  (cytoplasm)
   Genes: WP_004245049.1
   MetaNetX MNXR7652

3. 5-deoxyadenosine nuclosidase (5DOAN)
   5-Deoxyadenosine + H2O -> 5-deoxyribose + Adenine  (cytoplasm)

4. acetylornithine transaminase (ACOTA), EC 2.6.1.11
   N(2)-acetyl-L-ornithine + 2-Oxoglutarate <-> 2-acetamido-5-oxopentanoate + L-glutamate  (cytoplasm)
   Genes: 1279010.3.267_7.peg
   MetaNetX MNXR30610

5. glutamate 5-kinase (GLU5K), EC 2.7.2.11
   ATP + L-glutamate -> ADP + L-Glutamate 5-phosphate  (cytoplasm)
   Genes: 1279010.3.2214.peg
   MetaNetX MNXR32778

6. Glutamate-5-semialdehyde dehydrogenase, reversible (G5SDr), EC 1.2.1.41
   L-Glutamate 5-phosphate + H+ + NADPH <-> L-Glutamate 5-semialdehyde + NADP+ + phosphate  (cytoplasm)
   Genes: 1279010.3.2213.peg
   MetaNetX MNXR2454

7. ornithine transacetylase (ORNTAC), EC 2.3.1.35
   N(2)-acetyl-L-ornithine + L-glutamate <-> N-acetyl-L-glutamate(2-) + Ornithine  (cytoplasm)
   Genes: 1279010.3.266_17.peg
   MetaNetX MNXR32051

8. L-Arginine:glycine amidinotransferase (ARGAMDTR)
   4-Aminobutanoate + L-arginine <-> 4-Guanidinobutanoate + Ornithine  (cytoplasm)
   Genes: G420_RS0107645 or G420_RS0107805 or WP_004248961.1

9. 4-Guanidinobutanoate amidinohydrolase (4GBTAH)
   4-Guanidinobutanoate + H2O <-> 4-Aminobutanoate + Urea  (cytoplasm)
   Genes: WP_017827793.1 or G420_RS0115770

10. urease (UREA), EC 3.5.1.5
   H2O + 2 H+ + Urea -> CO2 + 2 Ammonium  (cytoplasm)
   Genes: (G420_RS0102370 and G420_RS0102375 and G420_RS0102365) or ((WP_004245259.1 or G420_RS0102390) and (G420_RS0102385 or WP_026164603.1) and (G420_RS0102360 or WP_004248933.1) and (WP_004245261.1 or G420_RS0102380))
   MetaNetX MNXR84402

11. allophanate hydrolase (ALPHNH), EC 3.5.1.54
   Allophanate + H2O + 3 H+ -> 2 CO2 + 2 Ammonium  (cytoplasm)
   Genes: G420_RS0105890 and G420_RS0105890
   MetaNetX MNXR81667

12. arginine decarboxylase (ARGDC), EC 4.1.1.19
   L-arginine + H+ -> agmatinium(2+) + CO2  (cytoplasm)
   Genes: G420_RS0104865 or WP_004244147.1
   MetaNetX MNXR778

13. agmatinase (AGMT), EC 3.5.3.11
   agmatinium(2+) + H2O -> Putrescine + Urea  (cytoplasm)
   Genes: WP_004248574.1 or G420_RS0104860
   MetaNetX MNXR558

14. Spermidine:putrescine 4-aminobutyltransferase (PSCNABT)
   Putrescine + Spermidine <-> trimethylenediaminium + Homospermidine  (cytoplasm)
   Genes: G420_RS0113955 or G420_RS0101245 or WP_004250120.1

15. Putrescine:putrescine 4-aminobutyltransferase (ammonia-forming) (PTRCABT)
   2 Putrescine <-> Homospermidine + Ammonium  (cytoplasm)
   Genes: G420_RS0101245 or G420_RS0113955

16. Arginine racemase (ARGR)
   L-arginine <-> D-arginine  (cytoplasm)
   Genes: G420_RS0117850 or G420_RS0112560

17. Carbamate kinase (CBMK)
   ATP + CO2 + Ammonium -> ADP + Carbamoyl phosphate + 2 H+  (cytoplasm)
   Genes: G420_RS0110245 or WP_004244298.1

18. N-acetylornithine carbamoyltransferase (ACOCT), EC 2.1.3.9
   N(2)-acetyl-L-ornithine + Carbamoyl phosphate -> N-Acetyl-L-citrulline + phosphate  (cytoplasm)
   Genes: WP_017827389.1 or G420_RS0108255
   MetaNetX MNXR8742

19. Creatinine iminohydrolase (CRTNIH)
   creatinine + H2O + H+ <-> N-Methylhydantoin + Ammonium  (cytoplasm)
   Genes: WP_004243033.1 or G420_RS0113620

20. L-Erythro-4-Hydroxyglutamate:2-Oxoglutarate Aminotransferase (EHGLAT), EC 2.6.1.1
   2-Oxoglutarate + erythro-4-hydroxy-L-glutamate(1-) -> 4-hydroxy-2-oxoglutarate(2-) + L-glutamate  (cytoplasm)
   Genes: G420_RS0102505 or G420_RS0113815 or G420_RS0100820 or G420_RS0107105
   MetaNetX MNXR33771

21. 2-dehydro-3-deoxy-phosphogluconate aldolase (DDPGA), EC 4.1.2.14
   4-hydroxy-2-oxoglutarate(2-) <-> glyoxylate + Pyruvate  (cytoplasm)
   Genes: ((G420_RS0107140 or G420_RS0105125) and (G420_RS0105125 or G420_RS0107140)) or G420_RS0105125 or G420_RS0107140
   MetaNetX MNXR1487

22. gamma-glutamyl-gamma aminobutyric acid dehydrogenase (GGGABADr), EC 1.2.1.-
   gamma-glutamyl-gamma-butyraldehyde + H2O + NADP+ <-> gamma-glutamyl-gamma aminobutyric acid + 2 H+ + NADPH  (cytoplasm)
   Genes: WP_004249769.1 or WP_004243737.1 or G420_RS0100810
   MetaNetX MNXR2598

23. Gamma-glutamyl-gamma aminobutyric acid dehydrogenase, NAD (GGGABARr), EC 1.2.1.-
   gamma-glutamyl-gamma-butyraldehyde + H2O + NAD+ <-> gamma-glutamyl-gamma aminobutyric acid + 2 H+ + NADH  (cytoplasm)
   Genes: G420_RS0100810 or WP_004249769.1 or WP_004243737.1
   MetaNetX MNXR85589

24. S-Adenosyl-L-methionine:[myelin-basic-protein]-arginine N-omega methyltransferase (MBPAOMT)
   S-Adenosyl-L-methionine + [Myeline basic protein] L-arginine <-> S-Adenosyl-L-homocysteine + H+ + [Myeline basic protein] N(omega)-methyl-L-arginine  (cytoplasm)
   Genes: WP_017827344.1

25. methylthioadenosine nucleosidase (MTAN), EC 3.2.2.16
   5-Methylthioadenosine + H2O -> 5-Methylthio-D-ribose + Adenine  (cytoplasm)
   Genes: G420_RS0108415 and G420_RS0108415
   MetaNetX MNXR3638

26. L-ProlineNADP+ 5-oxidoreductase (P5CRyr), EC 1.5.1.2
   NADP+ + L-proline <-> 1-Pyrroline-5-carboxylate + 2 H+ + NADPH  (cytoplasm)
   Genes: WP_004244827.1 or G420_RS0111395 or G420_RS0108275
   MetaNetX MNXR7299

27. L-ProlineNAD+ 5-Oxidoreductase (PRO1x), EC 1.5.1.2, 1.5.99.8
   NAD+ + L-proline -> 1-Pyrroline-5-carboxylate + 2 H+ + NADH  (cytoplasm)
   Genes: G420_RS0111395 or WP_004244827.1 or G420_RS0108275
   Rhea 14108; KEGG R01248; MetaNetX MNXR102303

28. Proline Dehydrogenase (PROD2), EC 1.5.-.-, 1.5.99.8
   FAD + L-proline -> 1-Pyrroline-5-carboxylate + FADH2 + H+  (cytoplasm)
   Genes: G420_RS0115395
   KEGG R10507; MetaNetX MNXR103187

29. Glutathionylspermidine amidase (GSPMDA), EC 3.5.1.78
   Glutathionylspermidine + H2O -> Reduced glutathione + Spermidine  (cytoplasm)
   Genes: G420_RS0108530
   MetaNetX MNXR2822

30. Glutathionylspermidine synthetase (GSPMDS), EC 6.3.1.8
   ATP + Reduced glutathione + Spermidine -> ADP + Glutathionylspermidine + H+ + phosphate  (cytoplasm)
   Genes: G420_RS0108530
   MetaNetX MNXR2823

31. Spermidine acetyltransferase (SPMDAT1), EC 2.3.1.57
   Acetyl-CoA + Spermidine -> N(1)-acetylspermidinium(2+) + CoA + H+  (cytoplasm)
   Genes: G420_RS0109565 or WP_004243436.1
   MetaNetX MNXR104491

32. Spermidine acetyltransferase (N8) (SPMDAT2), EC 2.3.1.57, 2.6.1.29
   Acetyl-CoA + Spermidine -> CoA + H+ + N(8)-acetylspermidinium(2+)  (cytoplasm)
   Genes: WP_004243436.1 or G420_RS0109565
   MetaNetX MNXR104492

33. L-hydroxyproline oxidase (NAD), reversible (HPROxr), EC 1.5.1.2, 1.5.1.12
   L-1-Pyrroline-3-hydroxy-5-carboxylate + 2 H+ + NADH <-> trans-4-hydroxy-L-proline + NAD+  (cytoplasm)
   Genes: G420_RS0108275
   MetaNetX MNXR83126

34. L-hydroxyproline oxidase (NADP), reversible (HPROyr), EC 1.5.1.2, 1.5.1.12
   L-1-Pyrroline-3-hydroxy-5-carboxylate + 2 H+ + NADPH <-> trans-4-hydroxy-L-proline + NADP+  (cytoplasm)
   Genes: G420_RS0108275
   MetaNetX MNXR83127

35. Proline dehydrogenase (trans-4-Hydroxy-L-proline), irreversible (PROD3i)
   trans-4-hydroxy-L-proline + FAD -> L-1-Pyrroline-3-hydroxy-5-carboxylate + FADH2 + H+  (cytoplasm)
   Genes: G420_RS0115395